C_ramosum (cdanielmachado/carveme_paper): Murein Recycling
Organism: an organism or community that the file does not name
12 reactions and 5 genes.
The model file names no subsystems; reactions are grouped by the subsystem or pathway that their identifiers have in BiGG, VMH, KEGG or MetaCyc, so a group may be only a fragment of its pathway.

1. Murein L,D-endopeptidase (murein5px3p) (periplasm) (MLDEP2pp)
   H2O + Two disacharide linked murein units, pentapeptide corsslinked tripeptide (A2pm->A2pm) (middle of chain) -> Two linked disacharide pentapeptide and tripeptide murein units (uncrosslinked, middle of chain)  (periplasm)

2. Murein lytic transglycosylase (murein4p3p) (periplasm) (MLTGY2pp)
   Two linked disacharide tetrapeptide and tripeptide murein units (uncrosslinked, middle of chain) -> N-Acetyl-D-glucosamine(anhydrous)N-Acetylmuramyl-tripeptide + N-Acetyl-D-glucosamine(anhydrous)N-Acetylmuramyl-tetrapeptide  (periplasm)

3. GlcNAc-anhMurNAc tripeptide transport in via proton symport (periplasm) (AGM3Pt2pp)
   N-Acetyl-D-glucosamine(anhydrous)N-Acetylmuramyl-tripeptide [periplasm] + H+ [periplasm] -> N-Acetyl-D-glucosamine(anhydrous)N-Acetylmuramyl-tripeptide [cytosol] + H+ [cytosol]

4. N-Acetyl-D-glucosamine(anhydrous)N-Acetylmuramyl-tripeptide amidase (AGM3PA)
   N-Acetyl-D-glucosamine(anhydrous)N-Acetylmuramyl-tripeptide + H2O -> L-alanine-D-glutamate-meso-2,6-diaminoheptanedioate + N-Acetyl-D-glucosamine(anhydrous)N-Acetylmuramic acid  (cytosol)
   Genes: EDS18118_1

5. L-alanyl-gamma-D-glutamyl-meso-diaminopimelate hydrolase (LADGMDH)
   L-alanine-D-glutamate-meso-2,6-diaminoheptanedioate + H2O -> Meso-2,6-Diaminoheptanedioate + L-alanine-D-glutamate  (cytosol)

6. L-alanyl-gamma-glutamate epimerase (ALAGLUE), EC 5.1.1.20
   L-alanine-D-glutamate <-> L-alanine-L-glutamate  (cytosol)

7. L-alanyl-gamma-L-glutamate peptidase (LALGP), EC 3.4.13.18
   L-alanine-L-glutamate + H2O -> L-Alanine + L-Glutamate  (cytosol)
   Genes: EDS17896_1

8. N-Acetyl-D-glucosamine(anhydrous)N-Acetylmuramyl beta -1,4-N-acetylglucosaminidase (AGMH)
   N-Acetyl-D-glucosamine(anhydrous)N-Acetylmuramic acid + H2O -> N-Acetyl-D-glucosamine + 1,6-anhydrous-N-Acetylmuramate  (cytosol)
   Genes: EDS17590_1 or EDS19890_1

9. N-acetylglucosamine kinase (ACGAMK), EC 2.7.1.59
   N-Acetyl-D-glucosamine + ATP -> N-Acetyl-D-glucosamine 6-phosphate + ADP + H+  (cytosol)
   Genes: EDS18001_1

10. 1,6-anhydrous-N-Acetylmuramate kinase (ANHMK)
   1,6-anhydrous-N-Acetylmuramate + ATP + H2O -> N-acetylmuramate 6-phosphate + ADP + H+  (cytosol)

11. GlcNAc-anhMurNAc tetrapeptide transport in via proton symport (periplasm) (AGM4Pt2pp)
   N-Acetyl-D-glucosamine(anhydrous)N-Acetylmuramyl-tetrapeptide [periplasm] + H+ [periplasm] -> N-Acetyl-D-glucosamine(anhydrous)N-Acetylmuramyl-tetrapeptide [cytosol] + H+ [cytosol]

12. N-Acetyl-D-glucosamine(anhydrous)N-Acetylmuramyl-tetrapeptide L,D-carboxypeptidase (AGM4PCP)
   N-Acetyl-D-glucosamine(anhydrous)N-Acetylmuramyl-tetrapeptide + H2O -> D-Alanine + N-Acetyl-D-glucosamine(anhydrous)N-Acetylmuramyl-tripeptide  (cytosol)

Genes: EDS18001_1, EDS18118_1, EDS17590_1, EDS19890_1, EDS17896_1